Pelagibacter ubique HTCC1062 SEED model (ModelSEED/ProjectNotebooks): NAD and NADP cofactor biosynthesis global
Organism: Candidatus Pelagibacter ubique HTCC1062
5 reactions and 5 genes.

1. quinolinate synthase (rxn02988), EC 2.5.1.72
   Glycerone-phosphate + Iminoaspartate => 2 H2O + Phosphate + H+ + Quinolinate  (cytosol)
   Genes: peg.1302

2. Nicotinate-nucleotide:pyrophosphate phosphoribosyltransferase (rxn02402), EC 2.4.2.19
   2 H+ + PRPP + Quinolinate => CO2 + PPi + Nicotinate ribonucleotide  (cytosol)
   Genes: peg.1301

3. ATP:nicotinamide-nucleotide adenylyltransferase (rxn02155), EC 2.7.7.1
   ATP + Nicotinate ribonucleotide <=> PPi + Deamido-NAD  (cytosol)
   Genes: peg.1185

4. Deamino-NAD+:ammonia ligase (AMP-forming) (rxn00138), EC 6.3.1.5
   ATP + NH3 + Deamido-NAD => NAD + PPi + AMP  (cytosol)
   Genes: peg.93

5. ATP:NAD+ 2'-phosphotransferase (rxn00077), EC 2.7.1.23
   ATP + NAD <=> NADP + ADP  (cytosol)
   Genes: peg.32